Benzoate degradation - Bacillus spizizenii TU-B-10
KEGG pathway bst00362
Organism: Bacillus spizizenii TU-B-10 (Prokaryotes > Bacteria > Bacilli > Bacillus)
Derived from the reference map by orthology, which does not show that the pathway is active here.
Class: Metabolism > Xenobiotics biodegradation and metabolism

## Reactions
  Catechol => 2-Hydroxymuconate semialdehyde. Catechol + Oxygen <=> 2-Hydroxymuconate semialdehyde (R00816, EC 1.13.11.2). Catalysed by catechol 2,3-dioxygenase: GYO_1092.
  2-Hydroxymuconate <=> gamma-Oxalocrotonate (R03966, EC 5.3.2.6). Catalysed by 4-oxalocrotonate tautomerase: GYO_4139.
  3-Oxoadipyl-CoA => Succinyl-CoA + Acetyl-CoA. Succinyl-CoA + Acetyl-CoA <=> CoA + 3-Oxoadipyl-CoA (R00829, EC 2.3.1.16). Catalysed by acetyl-CoA acyltransferase: GYO_3585.
  3-Hydroxypimeloyl-CoA => 3-Oxopimeloyl-CoA. 3-Hydroxypimeloyl-CoA + NAD+ <=> 3-Oxopimeloyl-CoA + NADH + H+ (R05305, EC 1.1.1.35). Catalysed by 3-hydroxyacyl-CoA dehydrogenase: GYO_3586.
  3-Oxopimeloyl-CoA => Glutaryl-CoA. 3-Oxopimeloyl-CoA + CoA <=> Glutaryl-CoA + Acetyl-CoA (R05586, EC 2.3.1.16). Catalysed by acetyl-CoA acyltransferase: GYO_3585.
  Crotonoyl-CoA => (S)-3-Hydroxybutanoyl-CoA. (S)-3-Hydroxybutanoyl-CoA <=> Crotonoyl-CoA + H2O (R03026, EC 4.2.1.17). Catalysed by enoyl-CoA hydratase: GYO_3101.
  (S)-3-Hydroxybutanoyl-CoA => Acetoacetyl-CoA. (S)-3-Hydroxybutanoyl-CoA + NADP+ <=> Acetoacetyl-CoA + NADPH + H+ (R01976, EC 1.1.1.157). Catalysed by 3-hydroxybutyryl-CoA dehydrogenase: mmgB (GYO_2661).
  Acetoacetyl-CoA => Acetyl-CoA. 2 Acetyl-CoA <=> CoA + Acetoacetyl-CoA (R00238, EC 2.3.1.16, 2.3.1.9). Catalysed by acetyl-CoA C-acetyltransferase: GYO_1337, mmgA (GYO_2662); acetyl-CoA acyltransferase: GYO_3585.
  3-Sulfocatechol => 2-Hydroxymuconate. 3-Sulfocatechol + Oxygen + H2O <=> 2-Hydroxymuconate + Sulfite (R07795, EC 1.13.11.2). Catalysed by catechol 2,3-dioxygenase: GYO_1092.
